A KEGG organism pathway
Organism: Plantibacter sp. RU18
Derived from the reference map by orthology, which does not show that the pathway is active here.
Only part of this genome's gene assignments is listed here.

Reactions
* L-Glutamate <=> L-Glutamyl-tRNA(Glu). tRNA(Glu) + L-Glutamate + ATP <=> L-Glutamyl-tRNA(Glu) + Diphosphate + AMP (R05578, EC 6.1.1.17). Catalysed by glutamyl-tRNA synthetase: gltX (ABMA10_13835).
* Glycine <=> Ammonia. Glycine + Tetrahydrofolate + NAD+ <=> 5,10-Methylenetetrahydrofolate + Ammonia + CO2 + NADH + H+ (R01221, EC 1.4.1.27). Catalysed by dihydrolipoyl dehydrogenase: lpdA (ABMA10_12145).
* L-Methionine <=> S-Adenosyl-L-methionine. Orthophosphate + Diphosphate + S-Adenosyl-L-methionine <=> ATP + L-Methionine + H2O (R00177, EC 2.5.1.6). Catalysed by S-adenosylmethionine synthetase: metK (ABMA10_11725).
* LL-2,6-Diaminoheptanedioate <=> meso-2,6-Diaminoheptanedioate (R02735, EC 5.1.1.7). Catalysed by diaminopimelate epimerase: dapF (ABMA10_10100).
* 2-Dehydro-3-deoxy-D-arabino-heptonate 7-phosphate <=> 3-Dehydroquinate. 2-Dehydro-3-deoxy-D-arabino-heptonate 7-phosphate <=> 3-Dehydroquinate + Orthophosphate (R03083, EC 4.2.3.4). Catalysed by 3-dehydroquinate synthase: aroB (ABMA10_11795).
* L-Citrulline <=> N-(L-Arginino)succinate. ATP + L-Citrulline + L-Aspartate <=> AMP + Diphosphate + N-(L-Arginino)succinate (R01954, EC 6.3.4.5). Catalysed by argininosuccinate synthase: argG (ABMA10_20540).
* Acetate <=> Acetyl-CoA. ATP + Acetate + CoA <=> AMP + Diphosphate + Acetyl-CoA (R00235, EC 6.2.1.1). Catalysed by acetyl-CoA synthetase: acs (ABMA10_06245), acs (ABMA10_17305).
* Pyruvate <=> Phosphoenolpyruvate. ATP + Pyruvate <=> ADP + Phosphoenolpyruvate (R00200, EC 2.7.1.40). Catalysed by pyruvate kinase: pyk (ABMA10_11630).
* Pyruvate <=> Acetyl-CoA. Pyruvate + CoA + NAD+ <=> Acetyl-CoA + CO2 + NADH + H+ (R00209, EC 1.2.1.104). Catalysed by dihydrolipoyl dehydrogenase: lpdA.
* 2-Oxoglutarate <=> Succinyl-CoA. 2-Oxoglutarate + CoA + NAD+ <=> Succinyl-CoA + CO2 + NADH + H+ (R08549, EC 1.2.1.105). Catalysed by dihydrolipoyl dehydrogenase: lpdA.
* L-Serine <=> Pyruvate. L-Serine <=> Pyruvate + Ammonia (R00220, EC 4.3.1.19). Catalysed by threonine dehydratase: ilvA (ABMA10_14750).
* Phosphatidylcholine <=> 1,2-Diacyl-sn-glycerol. Phosphatidylcholine + H2O <=> 1,2-Diacyl-sn-glycerol + Choline phosphate (R01312, EC 3.1.4.3). Catalysed by phospholipase C: ABMA10_17710.
* Phosphatidylethanolamine <=> 1,2-Diacyl-sn-glycerol. Phosphatidylethanolamine + H2O <=> 1,2-Diacyl-sn-glycerol + Ethanolamine phosphate (R02052, EC 3.1.4.3). Catalysed by phospholipase C: ABMA10_17710.
* N-Acetyl-L-glutamate 5-semialdehyde <=> N-Acetyl-L-glutamate 5-phosphate. N-Acetyl-L-glutamate 5-semialdehyde + Orthophosphate + NADP+ <=> N-Acetyl-L-glutamate 5-phosphate + NADPH + H+ (R03443, EC 1.2.1.38). Catalysed by N-acetyl-gamma-glutamyl-phosphate reductase: argC (ABMA10_10250).
* D-Fructose 6-phosphate <=> D-Fructose 1,6-bisphosphate. ATP + D-Fructose 6-phosphate <=> ADP + D-Fructose 1,6-bisphosphate (R00756, EC 2.7.1.11). Catalysed by ATP-dependent phosphofructokinase / diphosphate-dependent phosphofructokinase: pfkA (ABMA10_09770).
* D-Fructose 6-phosphate <=> D-Fructose 1,6-bisphosphate. Diphosphate + D-Fructose 6-phosphate <=> Orthophosphate + D-Fructose 1,6-bisphosphate (R00764, EC 2.7.1.90). Catalysed by ATP-dependent phosphofructokinase / diphosphate-dependent phosphofructokinase: pfkA.
* 2-Oxoadipate <=> Glutaryl-CoA. 2-Oxoadipate + CoA + NAD+ <=> Glutaryl-CoA + CO2 + NADH + H+ (R01933, EC 1.2.1.-). Catalysed by dihydrolipoyl dehydrogenase: lpdA.
* D-Glucose 1-phosphate <=> alpha-D-Glucose 6-phosphate (R00959, EC 5.4.2.2). Catalysed by phosphoglucomutase: pgm (ABMA10_02220).
* 6-Phospho-D-gluconate <=> D-Ribulose 5-phosphate. 6-Phospho-D-gluconate + NADP+ <=> D-Ribulose 5-phosphate + CO2 + NADPH + H+ (R01528, EC 1.1.1.44). Catalysed by 6-phosphogluconate dehydrogenase: gnd (ABMA10_00015), gndA (ABMA10_14960).
* 6-Phospho-D-gluconate <=> D-Ribulose 5-phosphate. 6-Phospho-D-gluconate + NAD+ <=> D-Ribulose 5-phosphate + CO2 + NADH + H+ (R10221, EC 1.1.1.343). Catalysed by 6-phosphogluconate dehydrogenase: gnd, gndA.
* D-Glucose 1-phosphate <=> D-Glucose 6-phosphate (R08639, EC 5.4.2.2). Catalysed by phosphoglucomutase: pgm.
* Succinate <=> Succinyl-CoA. ATP + Succinate + CoA <=> ADP + Orthophosphate + Succinyl-CoA (R00405, EC 6.2.1.5). Catalysed by succinyl-CoA synthetase alpha subunit: sucD (ABMA10_16085); succinyl-CoA synthetase beta subunit: sucC (ABMA10_16090).
* L-Threonine <=> 2-Oxobutanoate. L-Threonine <=> 2-Oxobutanoate + Ammonia (R00996, EC 4.3.1.19). Catalysed by threonine dehydratase: ilvA.
* Xanthosine 5'-phosphate <=> Xanthine. Xanthosine 5'-phosphate + Diphosphate <=> Xanthine + 5-Phospho-alpha-D-ribose 1-diphosphate (R02142, EC 2.4.2.8). Catalysed by hypoxanthine phosphoribosyltransferase: hpt (ABMA10_17090).
* 5'-Phosphoribosyl-N-formylglycinamide <=> 2-(Formamido)-N1-(5'-phosphoribosyl)acetamidine. ATP + 5'-Phosphoribosyl-N-formylglycinamide + L-Glutamine + H2O <=> ADP + Orthophosphate + 2-(Formamido)-N1-(5'-phosphoribosyl)acetamidine + L-Glutamate (R04463, EC 6.3.5.3). Catalysed by phosphoribosylformylglycinamidine synthase subunit PurL: purL (ABMA10_06710).
* Enzyme N6-(dihydrolipoyl)lysine + NAD+ <=> Enzyme N6-(lipoyl)lysine + NADH + H+ (R07618, EC 1.8.1.4). Catalysed by dihydrolipoyl dehydrogenase: lpdA.

The pathway described above: Biosynthesis of secondary metabolites - Plantibacter sp. RU18
KEGG pathway plaa01110
Class: Pathway map

Modules complete in this genome
* Ornithine-ammonia cycle (M00978)
